Propanoate Metabolism in Homo sapiens
Subsystem of V (opencobra/cobratoolbox), a genome-scale metabolic model of Homo sapiens. It holds 4 reactions and 8 genes.

1. 2-Hydroxybutyrate:NAD+ oxidoreductase, EC 1.1.1.27
   2-Hydroxybutyrate + NAD+ <=> 2-Oxobutanoate + H+ + NADH  (cytosol)
   Genes: (LDHAL6B) or (LDHC) or (UEVLD) or (LDHB and LDHA) or (LDHA) or (LDHAL6A) or (LDHB) or (LDHC)

2. acetyl-CoA synthase (propionate), EC 6.2.1.17
   ATP + CoA + Propionate (n-C3:0) => AMP + Propanoyl-CoA + Diphosphate  (cytosol)
   Genes: (ACSS2) or (AACS) or (ACSS2)

3. 2-methylcitrate synthase, EC 2.3.3.5
   H2O + Oxaloacetate + Propanoyl-CoA => 2-Methylcitrate + CoA + H+  (cytosol)

4. Acetoacetate decarboxylation (irreversible), mitochondrial, EC 4.1.1.4
   Acetoacetate + H+ => Acetone + CO2  (mitochondrion)